One subsystem of EMBL GEMs Prevotella maculosa DSM 19339 JCM 15638, a genome-scale metabolic model of Prevotella maculosa DSM 19339 JCM 15638: 8 reactions and 9 genes.
The model file names no subsystems; reactions are grouped by the subsystem or pathway that their identifiers have in BiGG, VMH, KEGG or MetaCyc, so a group may be only a fragment of its pathway.

- L-Alanine <=> D-Alanine in the cytosol. Alanine racemase (EC 5.1.1.1), encoded by WP_019966881.1.
- 2-Oxoglutarate + L-Alanine <=> L-Glutamate + Pyruvate in the cytosol. L-alanine transaminase (EC 2.6.1.2), encoded by WP_019968879.1 or WP_025829962.1.
- 2-Oxoglutarate + L-Aspartate <=> L-Glutamate + Oxaloacetate in the cytosol. Aspartate transaminase (EC 2.6.1.1), encoded by WP_019967996.1 or WP_019968879.1 or WP_025829962.1.
- 4-Phospho-L-aspartate + H+ + NADPH => L-Aspartate 4-semialdehyde + NADP+ + Phosphate in the cytosol. Aspartate semialdehyde dehydrogenase  irreversible (EC 1.2.1.11), encoded by WP_019967920.1.
- L-Asparagine + H2O => L-Aspartate + Ammonium in the periplasm. L-asparaginase (EC 3.5.1.38), encoded by WP_019967210.1 or WP_026356260.1.
- L-Asparagine + H2O => L-Aspartate + Ammonium in the cytosol. L-asparaginase (EC 3.5.1.38), encoded by WP_019967210.1 or WP_026356260.1.
- L-Aspartate + ATP + Ammonium => AMP + L-Asparagine + H+ + Diphosphate in the cytosol. Asparagine synthetase (EC 6.3.1.1), encoded by WP_019966934.1.
- L-Aspartate => Fumarate + Ammonium in the cytosol. L-aspartase (EC 4.3.1.1), encoded by WP_019967760.1.

Genes: WP_019966881.1, WP_019968879.1, WP_025829962.1, WP_019967920.1, WP_019967210.1, WP_026356260.1, WP_019966934.1, WP_019967760.1, WP_019967996.1

Subsystem: Alanine and Aspartate Metabolism